One subsystem of ML_bin_5_pep (JianfengLiu1/Biohydrogen_GEMs_iMeta), a genome-scale metabolic model of an organism or community that the file does not name: 60 reactions and 32 genes.
The model file names no subsystems; reactions are grouped by the subsystem or pathway that their identifiers have in BiGG, VMH, KEGG or MetaCyc, so a group may be only a fragment of its pathway.

1. 2-dehydro-D-gluconate reductase (NADH)
   2-Dehydro-D-gluconate + H+ + NADH -> D-Gluconate + NAD+  (cytosol)
   Genes: ML_bin_5_GM000797

2. 5-keto-D-gluconate 5-reductase
   D-Gluconate + NAD+ <-> 5-Dehydro-D-gluconate + H+ + NADH  (cytosol)
   Genes: ML_bin_5_GM000796

3. L-idonate 5-dehydrogenase, EC 1.1.1.264, 1.1.1.366
   5-Dehydro-D-gluconate + H+ + NADH <-> L-Idonate + NAD+  (cytosol)

4. 2-dehydro-D-gluconate reductase (NADPH), EC 1.1.1.215
   2-Dehydro-D-gluconate + H+ + NADPH -> D-Gluconate + NADP+  (cytosol)
   Genes: ML_bin_5_GM000797

5. N-Acetylneuraminate lyase, EC 4.1.3.3
   N-Acetylneuraminate -> N-Acetyl-D-mannosamine + Pyruvate  (cytosol)
   Genes: ML_bin_5_GM001170

6. Alcohol dehydrogenase (glycerol), EC 1.1.1.21, 1.1.1.72
   D-Glyceraldehyde + H+ + NADH <-> Glycerol + NAD+  (cytosol)
   Genes: ML_bin_5_GM000567

7. Glycerol dehydrogenase, EC 1.1.1.6
   Glycerol + NAD+ -> Dihydroxyacetone + H+ + NADH  (cytosol)

8. Dihydroxyacetone phosphotransferase, EC 2.7.1.121
   Dihydroxyacetone + Phosphoenolpyruvate -> Dihydroxyacetone phosphate + Pyruvate  (cytosol)
   Genes: ML_bin_5_GM001963

9. Glycerol-3-phosphate dehydrogenase (NADP), EC 1.1.1.94
   Glycerol 3-phosphate + NADP+ <-> Dihydroxyacetone phosphate + H+ + NADPH  (cytosol)
   Genes: ML_bin_5_GM001769

10. Rhamnulose-1-phosphate aldolase, EC 4.1.2.19
   L-Rhamnulose 1-phosphate <-> Dihydroxyacetone phosphate + L-Lactaldehyde  (cytosol)

11. Tagatose-bisphosphate aldolase, EC 4.1.2.40
   D-Tagatose 1,6-biphosphate <-> Dihydroxyacetone phosphate + Glyceraldehyde 3-phosphate  (cytosol)
   Genes: ML_bin_5_GM000916

12. Alcohol dehydrogenase (butanol), EC 1.1.1.-
   Butanol + NAD+ <-> Butanal + H+ + NADH  (cytosol)
   Genes: ML_bin_5_GM000567

13. Aldehyde dehydrogenase (butanal, NAD)
   Butanal + H2O + NAD+ -> Butyrate (n-C4:0) + 2 H+ + NADH  (cytosol)

14. Acetyl-CoA:butyrate-CoA transferase, EC 2.8.3.8
   Acetyl-CoA + Butyrate (n-C4:0) -> Acetate + Butanoyl-CoA  (cytosol)

15. N-acetylmannosamine 6-phosphate epimerase, EC 5.1.3.9
   N-Acetyl-D-mannosamine 6-phosphate <-> N-Acetyl-D-glucosamine 6-phosphate  (cytosol)

16. N-acetylglucosamine-6-phosphate deacetylase, EC 3.5.1.25
   N-Acetyl-D-glucosamine 6-phosphate + H2O -> Acetate + D-Glucosamine 6-phosphate  (cytosol)
   Genes: ML_bin_5_GM000071 or ML_bin_5_GM001023

17. L-fucose isomerase, EC 5.3.1.3
   D Arabinose <-> D-Ribulose  (cytosol)
   Genes: ML_bin_5_GM000815

18. 2-dehydro-3-deoxygluconokinase, EC 2.7.1.178, 2.7.1.45
   2-Dehydro-3-deoxy-D-gluconate + ATP -> 2-Dehydro-3-deoxy-D-gluconate 6-phosphate + ADP + H+  (cytosol)
   Genes: ML_bin_5_GM002203

19. 2,5-diketo-D-gluconate reductase
   2,5-diketo-D-gluconate + H+ + NADPH -> 2-Dehydro-L-gulonate + NADP+  (cytosol)

20. 2-Dehydro-L-gulonate reductase to gluconate (NADH)
   2-Dehydro-L-gulonate + H+ + NADH -> D-Gluconate + NAD+  (cytosol)
   Genes: ML_bin_5_GM000797

21. 2-Dehydro-L-gulonate reductase to gluconate (NADPH)
   2-Dehydro-L-gulonate + H+ + NADPH -> D-Gluconate + NADP+  (cytosol)
   Genes: ML_bin_5_GM000797

22. 2-dehydro-L-gulonate reductase (NADH)
   2-Dehydro-L-gulonate + H+ + NADH -> L-Idonate + NAD+  (cytosol)
   Genes: ML_bin_5_GM000797

23. 2-dehydro-L-gulonate reductase (NADPH)
   2-Dehydro-L-gulonate + H+ + NADPH -> L-Idonate + NADP+  (cytosol)
   Genes: ML_bin_5_GM000797

24. 2,5-diketo-D-gluconate reductase (NADH)
   2,5-diketo-D-gluconate + H+ + NADH -> 5-Dehydro-D-gluconate + NAD+  (cytosol)
   Genes: ML_bin_5_GM000797

25. 2,5-diketo-D-gluconate reductase (NADPH), EC 1.1.1.215
   2,5-diketo-D-gluconate + H+ + NADPH -> 5-Dehydro-D-gluconate + NADP+  (cytosol)
   Genes: ML_bin_5_GM000797

26. Deoxyribokinase, EC 2.7.1.15
   ATP + Deoxyribose -> 2-Deoxy-D-ribose 5-phosphate + ADP + H+  (cytosol)

27. Phosphopentomutase 2 (deoxyribose), EC 5.4.2.7
   2-Deoxy-D-ribose 1-phosphate <-> 2-Deoxy-D-ribose 5-phosphate  (cytosol)
   Genes: ML_bin_5_GM001201

28. Beta-fructofuranosidase, EC 3.2.1.26
   H2O + Sucrose 6-phosphate -> D-Fructose + D-Glucose 6-phosphate  (cytosol)
   Genes: ML_bin_5_GM001144

29. Xylose isomerase, EC 5.3.1.5
   D-Glucose <-> D-Fructose  (cytosol)

30. Phosphoglucomutase, EC 5.4.2.2, 5.4.2.5, 5.4.2.8
   D-Glucose 1-phosphate <-> D-Glucose 6-phosphate  (cytosol)
   Genes: ML_bin_5_GM000900

31. Glycerol-3-phosphatase, EC 3.1.3.2, 3.1.3.21
   Glycerol 3-phosphate + H2O -> Glycerol + Phosphate  (cytosol)
   Genes: ML_bin_5_GM002252

32. A-galactosidase (melibiose), EC 3.2.1.22
   H2O + Melibiose -> D-Galactose + D-Glucose  (cytosol)
   Genes: ML_bin_5_GM000653 or ML_bin_5_GM002043

33. Galactokinase, EC 2.7.1.6
   ATP + D-Galactose <-> ADP + Alpha-D-Galactose 1-phosphate + H+  (cytosol)
   Genes: ML_bin_5_GM000899

34. Galactitol-1-phosphate dehydrogenase, EC 1.1.1.251
   Galactitol 1-phosphate + NAD+ <-> H+ + NADH + D-Tagatose 6-phosphate  (cytosol)
   Genes: ML_bin_5_GM000678

35. Hydroxypyruvate reductase (NADH), EC 1.1.1.26, 1.1.1.29, 1.1.1.81
   H+ + Hydroxypyruvate + NADH -> (R)-Glycerate + NAD+  (cytosol)
   Genes: ML_bin_5_GM000797

36. Hydroxypyruvate reductase (NADPH), EC 1.1.1.79, 1.1.1.81
   H+ + Hydroxypyruvate + NADPH -> (R)-Glycerate + NADP+  (cytosol)
   Genes: ML_bin_5_GM000797

37. Mannitol-1-phosphate 5-dehydrogenase, EC 1.1.1.17
   D-Mannitol 1-phosphate + NAD+ <-> D-Fructose 6-phosphate + H+ + NADH  (cytosol)

38. Mannose-6-phosphate isomerase, EC 5.3.1.8
   D-Mannose 6-phosphate <-> D-Fructose 6-phosphate  (cytosol)
   Genes: ML_bin_5_GM001889

39. Sorbitol-6-phosphate dehydrogenase, EC 1.1.1.140
   NAD+ + D-Sorbitol 6-phosphate <-> D-Fructose 6-phosphate + H+ + NADH  (cytosol)
   Genes: ML_bin_5_GM001106

40. 2-methylcitrate dehydratase, EC 4.2.1.79
   2-Methylcitrate -> Cis-2-Methylaconitate + H2O  (cytosol)

41. 2-methylisocitrate dehydratase, EC 4.2.1.99
   Cis-2-Methylaconitate + H2O <-> Methylisocitrate  (cytosol)
   Genes: ML_bin_5_GM000225

42. Maltodextrin glucosidase (maltotriose), EC 3.2.1.20
   H2O + Maltotriose -> D-Glucose + Maltose  (cytosol)

43. Phosphoglycolate phosphatase, EC 3.1.3.18
   2-Phosphoglycolate + H2O -> Glycolate + Phosphate  (cytosol)
   Genes: ML_bin_5_GM002097

44. Glycolate oxidase
   Glycolate + Ubiquinone-8 -> Glyoxylate + Ubiquinol-8  (cytosol)
   Genes: ML_bin_5_GM001019

45. Glycolate oxidase
   Glycolate + Menaquinone 8 -> Glyoxylate + Menaquinol 8  (cytosol)
   Genes: ML_bin_5_GM001019

46. Glycolate oxidase
   2-Demethylmenaquinone 8 + Glycolate -> 2-Demethylmenaquinol 8 + Glyoxylate  (cytosol)
   Genes: ML_bin_5_GM001019

47. Phosphomannomutase, EC 5.4.2.8
   D-Mannose 1-phosphate <-> D-Mannose 6-phosphate  (cytosol)
   Genes: ML_bin_5_GM000900

48. Phosphopentomutase, EC 5.4.2.2, 5.4.2.7
   Alpha-D-Ribose 1-phosphate <-> Alpha-D-Ribose 5-phosphate  (cytosol)
   Genes: ML_bin_5_GM000900 or ML_bin_5_GM001201

49. Ribose 5-phosphate phosphatase
   H2O + Alpha-D-Ribose 5-phosphate -> Phosphate + D-Ribose  (cytosol)
   Genes: ML_bin_5_GM002252

50. Phosphate acetyltransferase, EC 2.3.1.222, 2.3.1.8
   Phosphate + Propanoyl-CoA -> CoA + Propanoyl phosphate  (cytosol)
   Genes: ML_bin_5_GM000384

51. Propionate kinase, EC 2.7.2.15
   ADP + Propanoyl phosphate <-> ATP + Propionate (n-C3:0)  (cytosol)
   Genes: ML_bin_5_GM002217

52. L-rhamnose isomerase, EC 5.3.1.14
   L-Rhamnose <-> L-Rhamnulose  (cytosol)
   Genes: ML_bin_5_GM000848

53. Rhamnulokinase, EC 2.7.1.5
   ATP + L-Rhamnulose -> ADP + H+ + L-Rhamnulose 1-phosphate  (cytosol)
   Genes: ML_bin_5_GM001108

54. Sucrose hydrolyzing enzyme, EC 2.4.1.10, 2.4.1.4, 2.4.1.9, 3.2.1.10, 3.2.1.20, 3.2.1.26, 3.2.1.48
   H2O + Sucrose -> D-Fructose + D-Glucose  (cytosol)
   Genes: ML_bin_5_GM001144

55. Trehalose-6-phosphate hydrolase, EC 3.2.1.122, 3.2.1.93
   H2O + Alpha,alpha'-Trehalose 6-phosphate -> D-Glucose 6-phosphate + D-Glucose  (cytosol)

56. UDPglucose 4-epimerase, EC 5.1.3.2
   UDPglucose <-> UDPgalactose  (cytosol)
   Genes: ML_bin_5_GM001121

57. Xylose isomerase, EC 5.3.1.5
   D-Xylose <-> D-Xylulose  (cytosol)

58. Xylulokinase, EC 2.7.1.17
   ATP + D-Xylulose -> ADP + H+ + D-Xylulose 5-phosphate  (cytosol)
   Genes: ML_bin_5_GM001886

59. Phenylacetate-CoA ligase, EC 6.2.1.30
   ATP + CoA + Phenylacetic acid -> AMP + Phenylacetyl-CoA + Diphosphate  (cytosol)
   Genes: ML_bin_5_GM000672 or ML_bin_5_GM000674

60. Phenylacetyl-CoA thioesterase
   H2O + Phenylacetyl-CoA -> CoA + H+ + Phenylacetic acid  (cytosol)

Genes: ML_bin_5_GM000797, ML_bin_5_GM000796, ML_bin_5_GM001170, ML_bin_5_GM000071, ML_bin_5_GM001023, ML_bin_5_GM000567, ML_bin_5_GM000815, ML_bin_5_GM002203, ML_bin_5_GM001963, ML_bin_5_GM001144, ML_bin_5_GM001769, ML_bin_5_GM002252, ML_bin_5_GM000899, ML_bin_5_GM000653, ML_bin_5_GM002043, ML_bin_5_GM000678, ML_bin_5_GM001019, ML_bin_5_GM001889, ML_bin_5_GM000225, ML_bin_5_GM000672, ML_bin_5_GM000674, ML_bin_5_GM002097, ML_bin_5_GM000900, ML_bin_5_GM002217, ML_bin_5_GM001201, ML_bin_5_GM000384, ML_bin_5_GM000848, ML_bin_5_GM001108, ML_bin_5_GM001106, ML_bin_5_GM000916, ML_bin_5_GM001121, ML_bin_5_GM001886

Subsystem: Alternate Carbon Metabolism